A KEGG organism pathway
Organism: Geminocystis sp. NIES-3709 (Prokaryotes > Bacteria > Cyanobacteriota > Geminocystis)
The steps and any description are KEGG's general ones. This genome's genes are matched to them by orthology.

Genes:
- GM3709_946: SSU ribosomal protein S1p [K02945]
- GM3709_2660: SSU ribosomal protein S1p [K02945]
- GM3709_1485: SSU ribosomal protein S2p [K02967]
- GM3709_2535: SSU ribosomal protein S3p [K02982]
- GM3709_1734: SSU ribosomal protein S4p [K02986]
- GM3709_2545: SSU ribosomal protein S5p [K02988]
- GM3709_3227: SSU ribosomal protein S6p [K02990]
- GM3709_1742: SSU ribosomal protein S7p [K02992]
- GM3709_2542: SSU ribosomal protein S8p [K02994]
- GM3709_2556: SSU ribosomal protein S9p [K02996]
- GM3709_1745: SSU ribosomal protein S10p [K02946]
- GM3709_2551: SSU ribosomal protein S11p [K02948]
- GM3709_1741: SSU ribosomal protein S12p [K02950]
- GM3709_2550: SSU ribosomal protein S13p [K02952]
- GM3709_3641: SSU ribosomal protein S14p [K02954]
- GM3709_1278: SSU ribosomal protein S15p [K02956]
- GM3709_2629: SSU ribosomal protein S16p [K02959]
- GM3709_2538: SSU ribosomal protein S17p [K02961]
- GM3709_2859: SSU ribosomal protein S18p [K02963]
- GM3709_2533: SSU ribosomal protein S19p [K02965]
- GM3709_3145: SSU ribosomal protein S20p [K02968]
- GM3709_2507: SSU ribosomal protein S21p [K02970]
- GM3709_3242: LSU ribosomal protein L1p [K02863]
- GM3709_2532: LSU ribosomal protein L2p [K02886]
- GM3709_2529: LSU ribosomal protein L3p [K02906]
- GM3709_2530: LSU ribosomal protein L4p [K02926]
- GM3709_2541: LSU ribosomal protein L5p [K02931]
- GM3709_2543: LSU ribosomal protein L6p [K02933]
- GM3709_1097: LSU ribosomal protein L7/L12 [K02935]
- GM3709_2439: LSU ribosomal protein L9p [K02939]
- GM3709_1098: LSU ribosomal protein L10p [K02864]
- GM3709_3243: LSU ribosomal protein L11p [K02867]
- GM3709_2555: LSU ribosomal protein L13p [K02871]
- GM3709_2539: LSU ribosomal protein L14p [K02874]
- GM3709_2546: LSU ribosomal protein L15p [K02876]
- GM3709_2536: LSU ribosomal protein L16p [K02878]
- GM3709_2553: LSU ribosomal protein L17p [K02879]
- GM3709_2544: LSU ribosomal protein L18p [K02881]
- GM3709_3246: LSU ribosomal protein L19p [K02884]
- GM3709_1747: LSU ribosomal protein L20p [K02887]
- GM3709_1705: LSU ribosomal protein L21p [K02888]
- GM3709_2534: LSU ribosomal protein L22p [K02890]
- GM3709_2531: LSU ribosomal protein L23p [K02892]
- GM3709_2540: LSU ribosomal protein L24p [K02895]
- GM3709_2102: LSU ribosomal protein L25p [K02897]
- GM3709_1704: LSU ribosomal protein L27p [K02899]
- GM3709_2100: LSU ribosomal protein L28p [K02902]
- GM3709_2537: LSU ribosomal protein L29p [K02904]
- GM3709_2557: LSU ribosomal protein L31p [K02909]
- GM3709_3546: LSU ribosomal protein L32p [K02911]
- GM3709_2860: LSU ribosomal protein L33p [K02913]
- GM3709_1199: LSU ribosomal protein L34p [K02914]
- GM3709_1746: LSU ribosomal protein L35p [K02916]
- GM3709_r2: small Subunit Ribosomal RNA [K01977]
- GM3709_r1: large Subunit Ribosomal RNA [K01980]

Name of this pathway: Ribosome - Geminocystis sp. NIES-3709
KEGG pathway gen03010
Class: Genetic Information Processing > Translation
